mbry_add_from_modelseed.xml_model (xinlia/BuildGEM): Glycerolipid metabolism
Organism: an organism or community that the file does not name
6 reactions.
The model file names no subsystems; reactions are grouped by the subsystem or pathway that their identifiers have in BiGG, VMH, KEGG or MetaCyc, so a group may be only a fragment of its pathway.

1. Triacylglycerol acylhydrolase, EC 3.1.1.3
   Triglyceride + H2O => 1,2-Diacyl-sn-glycerol + H+ + Fatty acid  (cytosol)
   KEGG R02250

2. 1,2-diacyl-sn-glycerol acylhydrolase
   H2O + 1,2-Diacyl-sn-glycerol => Glyceride + H+ + Fatty acid  (cytosol)
   KEGG R02687

3. acyl-CoA:1-acyl-sn-glycerol-3-phosphate 2-O-acyltransferase, EC 2.3.1.51
   1,2-diacyl-sn-glycerol 3-phosphate + CoA + 2 H+ => 1-Acyl-sn-glycerol 3-phosphate + Acyl-CoA  (cytosol)
   Rhea 19712; KEGG R02241; MetaNetX MNXR107400

4. ATP:glycerol 3-phosphotransferase, EC 2.7.1.30
   Glycerol + ATP => Glycerol-3-phosphate + ADP + H+  (cytosol)
   Rhea 21647; KEGG R00847; MetaNetX MNXR100348

5. Glycerol:NADP+ oxidoreductase, EC 1.1.1.372, 1.1.1.72, 1.1.1.2, 1.1.1.21
   NADP + Glycerol <=> NADPH + H+ + D-Glyceraldehyde  (cytosol)
   Rhea 23595; KEGG R01041; MetaNetX MNXR95711

6. D-Glyceraldehyde:NAD+ oxidoreductase, EC 1.2.1.3
   H2O + NAD + D-Glyceraldehyde <=> NADH + 2 H+ + Glycerate  (cytosol)
   Rhea 30786, 36048; KEGG R01752; MetaNetX MNXR141907, MNXR100310